MGYG000314960.gff (ParkinsonLab/ChickenGIT_modeling): mycolyl-arabinogalactan-peptidoglycan complex biosynthesis
Organism: an organism or community that the file does not name
3 reactions and 1 gene.

1. UDPglucose 4-epimerase, EC 5.1.3.2
   UDP-glucose <=> UDP-galactose  (cytosol)
   Genes: MGYG000314960_10_21426_20452

2. UDP-N-acetyl-D-glucosamine 4-epimerase, EC 5.1.3.7
   UDP-N-acetylglucosamine <=> UDP-N-acetyl-D-galactosamine  (cytosol)
   Genes: MGYG000314960_10_21426_20452

3. dTDPglucose 4-epimerase, EC 5.1.3.2
   dTDPglucose <=> dTDP-galactose  (cytosol)
   Genes: MGYG000314960_10_21426_20452